SRR9222265.asm1 (Gibbons-Lab/2021_microbiome_course_data): Alternate Carbon Metabolism
Organism: an organism or community that the file does not name
126 reactions and 108 genes.
The model file names no subsystems; reactions are grouped by the subsystem or pathway that their identifiers have in BiGG, VMH, KEGG or MetaCyc, so a group may be only a fragment of its pathway.

reaction | equation | compartment | EC | gene rule | PMID
1,3-propanediol dehydrogenase | 3-Hydroxypropanal + H+ + NADPH <-> 1,3-Propanediol + NADP+ | cytosol | - | k141_1_590 | -
2-dehydro-D-gluconate reductase (NADH) | 2-Dehydro-D-gluconate + H+ + NADH -> D-Gluconate + NAD+ | cytosol | - | k141_110_195 | -
2-dehydro-D-gluconate reductase (NADPH) | 2-Dehydro-D-gluconate + H+ + NADPH -> D-Gluconate + NADP+ | cytosol | 1.1.1.215 | k141_110_195 | -
Alpha-amylase | 1,4-alpha-D-glucan -> Maltohexaose | cytosol | - | k141_1_433 | -
Amylomaltase (maltohexaose) | Maltose + Maltohexaose -> D-Glucose + Maltoheptaose | cytosol | 2.4.1.25 | k141_88_20 | -
Xylose isomerase | D-Glucose <-> D-Fructose | cytosol | 5.3.1.5 | k141_1_514 | -
Hexokinase (D-fructose:ATP) | ATP + D-Fructose -> ADP + D-Fructose 6-phosphate + H+ | cytosol | 2.7.1.1, 2.7.1.4 | k141_101_37 or k141_101_5 or k141_110_213 or k141_145_223 or k141_193_63 or k141_283_50 or k141_79_53 | -
D-fructose 6-phosphate phosphatase | D-Fructose 6-phosphate + H2O -> D-Fructose + Phosphate | cytosol | - | k141_1_214 | -
Mannose-6-phosphate isomerase | D-Mannose 6-phosphate <-> D-Fructose 6-phosphate | cytosol | 5.3.1.8 | k141_221_8 or k141_83_76 | -
Maltodextrin glucosidase (maltoheptaose) | H2O + Maltoheptaose -> D-Glucose + Maltohexaose | cytosol | 3.2.1.20 | k141_110_59 or k141_145_43 or k141_1_434 | -
Maltodextrin glucosidase (maltohexaose) | H2O + Maltohexaose -> D-Glucose + Maltopentaose | cytosol | 3.2.1.20 | k141_110_59 or k141_145_43 or k141_1_434 | -
Amylomaltase (maltopentaose) | Maltose + Maltopentaose -> D-Glucose + Maltohexaose | cytosol | 2.4.1.25 | k141_88_20 | -
Maltodextrin phosphorylase (maltohexaose) | Maltohexaose + Phosphate <-> D-Glucose 1-phosphate + Maltopentaose | cytosol | 2.4.1.1 | k141_262_162 | -
Maltodextrin phosphorylase (maltopentaose) | Maltopentaose + Phosphate <-> D-Glucose 1-phosphate + Maltotetraose | cytosol | 2.4.1.1 | k141_262_162 | -
Maltodextrin phosphorylase (maltoheptaose) | Maltoheptaose + Phosphate <-> D-Glucose 1-phosphate + Maltohexaose | cytosol | 2.4.1.1 | k141_262_162 | -
Phosphoglucomutase | D-Glucose 1-phosphate <-> D-Glucose 6-phosphate | cytosol | 5.4.2.2, 5.4.2.5, 5.4.2.8 | k141_101_74 or k141_120_66 or k141_140_25 or k141_263_98 | -
Alpha,alpha-trehalose-phosphate synthase (UDP-forming) | D-Glucose 6-phosphate + UDPglucose -> H+ + Alpha,alpha'-Trehalose 6-phosphate + UDP | cytosol | 2.4.1.15 | k141_98_22 | -
Trehalose-6-phosphate hydrolase | H2O + Alpha,alpha'-Trehalose 6-phosphate -> D-Glucose 6-phosphate + D-Glucose | cytosol | 3.2.1.122, 3.2.1.93 | k141_1_434 | -
Trehalose-phosphatase | H2O + Alpha,alpha'-Trehalose 6-phosphate -> Phosphate + Trehalose | cytosol | 3.1.3.12 | k141_145_227 or k141_98_22 | -
Maltose trehalose isomerase | Trehalose <-> Maltose | cytosol | 5.4.99.16 | k141_1_434 | -
Amylomaltase (maltotriose) | Maltose + Maltotriose -> D-Glucose + Maltotetraose | cytosol | 2.4.1.25 | k141_88_20 | -
Amylomaltase (maltotetraose) | Maltose + Maltotetraose -> D-Glucose + Maltopentaose | cytosol | 2.4.1.25 | k141_88_20 | -
Maltodextrin glucosidase (maltopentaose) | H2O + Maltopentaose -> D-Glucose + Maltotetraose | cytosol | 3.2.1.20, 3.2.1.74 | k141_110_59 or k141_145_43 or k141_1_434 | -
Maltodextrin glucosidase (maltotetraose) | H2O + Maltotetraose -> D-Glucose + Maltotriose | cytosol | - | k141_110_59 or k141_145_43 or k141_1_434 | -
Maltodextrin glucosidase (maltotriose) | H2O + Maltotriose -> D-Glucose + Maltose | cytosol | 3.2.1.20 | k141_110_59 or k141_145_43 or k141_1_434 | -
Alpha-amylase (periplasm) | 1,4-alpha-D-glucan -> Maltohexaose | periplasm | - | k141_145_43 | -
N-acetylmuramate 6-phosphate hydrolase | N-acetylmuramate 6-phosphate + H2O -> N-Acetyl-D-glucosamine 6-phosphate + D-Lactate | cytosol | 4.2.1.126 | k141_88_98 | -
N-acetylglucosamine-6-phosphate deacetylase | N-Acetyl-D-glucosamine 6-phosphate + H2O -> Acetate + D-Glucosamine 6-phosphate | cytosol | 3.5.1.25 | k141_110_8 or k141_263_8 or k141_263_9 | -
Glucosamine-6-phosphate deaminase | D-Glucosamine 6-phosphate + H2O -> D-Fructose 6-phosphate + Ammonium | cytosol | 3.5.99.6 | k141_1_54 | -
N-acetylmannosamine 6-phosphate epimerase | N-Acetyl-D-mannosamine 6-phosphate <-> N-Acetyl-D-glucosamine 6-phosphate | cytosol | 5.1.3.9 | k141_262_22 | -
N-Acetylneuraminate lyase | N-Acetylneuraminate -> N-Acetyl-D-mannosamine + Pyruvate | cytosol | 4.1.3.3 | k141_110_214 | -
N-acetyl-D-mannosamine kinase | N-Acetyl-D-mannosamine + ATP -> N-Acetyl-D-mannosamine 6-phosphate + ADP + H+ | cytosol | 2.7.1.60 | k141_145_10 or k141_262_21 or k141_79_53 | -
Methylisocitrate lyase | Methylisocitrate <-> Pyruvate + Succinate | cytosol | 4.1.3.30 | - | -
3-oxoacid CoA-transferase (Succinyl-CoA: 3-methylbutanoate) | 3-Methylbutanoic acid + Succinyl-CoA <-> Isovaleryl-CoA + Succinate | cytosol | - | k141_274_24 | -
3-Methylbutanoyl-CoA:(acceptor) 2,3-oxidoreductase | FAD + Isovaleryl-CoA <-> 3-Methylbut-2-enoyl-CoA + FADH2 | cytosol | 1.3.8.4, 1.3.8.7, 1.3.99.10 | k141_103_87 | -
Propanoyl-CoA: succinate CoA-transferase | Propanoyl-CoA + Succinate -> Propionate (n-C3:0) + Succinyl-CoA | cytosol | 2.8.3.1 | k141_274_24 | -
Acetate-CoA ligase (ADP-forming) | ATP + CoA + Propionate (n-C3:0) -> ADP + Phosphate + Propanoyl-CoA | cytosol | 6.2.1.13 | k141_274_186 | -
2-methylcitrate synthase | H2O + Oxaloacetate + Propanoyl-CoA -> 2-Methylcitrate + CoA + H+ | cytosol | 2.3.3.5 | k141_1_269 | -
2-methylcitrate dehydratase | 2-Methylcitrate -> Cis-2-Methylaconitate + H2O | cytosol | 4.2.1.79 | - | -
2-methylisocitrate dehydratase | Cis-2-Methylaconitate + H2O <-> Methylisocitrate | cytosol | 4.2.1.99 | k141_1_271 | -
Phosphate acetyltransferase | Phosphate + Propanoyl-CoA -> CoA + Propanoyl phosphate | cytosol | 2.3.1.222, 2.3.1.8 | k141_145_228 or k141_79_35 | -
Propionate kinase | ADP + Propanoyl phosphate <-> ATP + Propionate (n-C3:0) | cytosol | 2.7.2.15 | k141_145_227 | -
Methylmalonyl-CoA mutase | Succinyl-CoA -> (S)-Methylmalonyl-CoA | cytosol | - | k141_274_145 | -
Methylmalonyl-CoA decarboxylase | H+ + (S)-Methylmalonyl-CoA -> CO2 + Propanoyl-CoA | cytosol | 4.1.1.41, 4.1.1.9 | k141_263_81 | -
Methylmalonyl-CoA epimerase | (R)-Methylmalonyl-CoA <-> (S)-Methylmalonyl-CoA | cytosol | 5.1.99.1 | k141_263_80 | -
Methylmalonyl-CoA mutase | Succinyl-CoA -> (R)-Methylmalonyl-CoA | cytosol | 5.4.99.2 | k141_274_145 or (k141_274_144 and k141_274_145) | -
Alcohol dehydrogenase (butanol) | Butanol + NAD+ <-> Butanal + H+ + NADH | cytosol | 1.1.1.- | k141_1_590 | -
Aldehyde dehydrogenase (butanal, NAD) | Butanal + H2O + NAD+ -> Butyrate (n-C4:0) + 2 H+ + NADH | cytosol | - | - | -
Aldehyde dehydrogenase (phenylacetaldehyde, NAD) | H2O + NAD+ + Phenylacetaldehyde <-> 2 H+ + NADH + Phenylacetic acid | cytosol | 1.2.1.39, 1.2.1.5 | k141_274_190 | -
Phenylacetate-CoA ligase | ATP + CoA + Phenylacetic acid -> AMP + Phenylacetyl-CoA + Diphosphate | cytosol | 6.2.1.30 | k141_1_153 | -
Phenylacetyl-CoA thioesterase | H2O + Phenylacetyl-CoA -> CoA + H+ + Phenylacetic acid | cytosol | - | - | -
Aldehyde dehydrogenase (propanal, NADP) | H2O + NADP+ + Propanal -> 2 H+ + NADPH + Propionate (n-C3:0) | cytosol | - | k141_1_590 | -
L-arabinose isomerase | L-Arabinose <-> L-Ribulose | cytosol | 5.3.1.4, 5.3.1.5 | - | -
L-ribulokinase (L-ribulose) | ATP + L-Ribulose -> ADP + H+ + L-Ribulose 5-phosphate | cytosol | 2.7.1.16 | k141_1_515 | -
L-ribulose-phosphate 4-epimerase | L-Ribulose 5-phosphate <-> D-Xylulose 5-phosphate | cytosol | 5.1.3.4 | k141_101_78 | -
3,5-cyclic-nucleotide phosphodiesterase | Cyclic diguanosine monophosphate + H2O -> 5-Phosphoguanylyl(3->5)guanosine + H+ | cytosol | - | k141_145_255 or k141_193_120 or k141_283_105 or k141_88_131 | -
2,5-diketo-D-gluconate reductase | 2,5-diketo-D-gluconate + H+ + NADPH -> 2-Dehydro-L-gulonate + NADP+ | cytosol | - | k141_1_159 | -
2-Dehydro-L-gulonate reductase to gluconate (NADH) | 2-Dehydro-L-gulonate + H+ + NADH -> D-Gluconate + NAD+ | cytosol | - | k141_110_195 | -
2-Dehydro-L-gulonate reductase to gluconate (NADPH) | 2-Dehydro-L-gulonate + H+ + NADPH -> D-Gluconate + NADP+ | cytosol | - | k141_110_195 | -
2-dehydro-L-gulonate reductase (NADH) | 2-Dehydro-L-gulonate + H+ + NADH -> L-Idonate + NAD+ | cytosol | - | k141_110_195 | -
L-idonate 5-dehydrogenase | 5-Dehydro-D-gluconate + H+ + NADH <-> L-Idonate + NAD+ | cytosol | 1.1.1.264, 1.1.1.366 | - | -
2-dehydro-L-gulonate reductase (NADPH) | 2-Dehydro-L-gulonate + H+ + NADPH -> L-Idonate + NADP+ | cytosol | - | k141_110_195 | -
2,5-diketo-D-gluconate reductase (NADH) | 2,5-diketo-D-gluconate + H+ + NADH -> 5-Dehydro-D-gluconate + NAD+ | cytosol | - | k141_110_195 | -
2,5-diketo-D-gluconate reductase (NADPH) | 2,5-diketo-D-gluconate + H+ + NADPH -> 5-Dehydro-D-gluconate + NADP+ | cytosol | 1.1.1.215 | k141_110_195 | -
Deoxyribokinase | ATP + Deoxyribose -> 2-Deoxy-D-ribose 5-phosphate + ADP + H+ | cytosol | 2.7.1.15 | k141_101_37 | -
Deoxyribose-phosphate aldolase | 2-Deoxy-D-ribose 5-phosphate -> Acetaldehyde + Glyceraldehyde 3-phosphate | cytosol | 4.1.2.4 | k141_110_183 | -
Aldehyde dehydrogenase (acetaldehyde, NAD) | Acetaldehyde + H2O + NAD+ -> Acetate + 2 H+ + NADH | cytosol | 1.2.1.3, 1.2.1.5 | k141_120_77 or k141_274_190 | -
Aldehyde dehydrogenase (acetaldehyde, NADP) | Acetaldehyde + H2O + NADP+ -> Acetate + 2 H+ + NADPH | cytosol | 1.2.1.-, 1.2.1.4, 1.2.1.5 | k141_1_590 or k141_263_55 or k141_274_190 | -
Glyceraldehyde-3-phosphate phosphatase | Glyceraldehyde 3-phosphate + H2O -> D-Glyceraldehyde + Phosphate | cytosol | - | k141_1_151 | -
Alcohol dehydrogenase (glycerol) | D-Glyceraldehyde + H+ + NADH <-> Glycerol + NAD+ | cytosol | 1.1.1.21, 1.1.1.72 | k141_1_590 | -
Glycerol kinase | ATP + Glycerol -> ADP + Glycerol 3-phosphate + H+ | cytosol | 2.7.1.30 | k141_99_21 | -
Glycerol-3-phosphate dehydrogenase (NADP) | Glycerol 3-phosphate + NADP+ <-> Dihydroxyacetone phosphate + H+ + NADPH | cytosol | 1.1.1.94 | k141_263_96 | -
Alkaline phosphatase | Dihydroxyacetone phosphate + H2O -> Dihydroxyacetone + Phosphate | cytosol | 3.1.3.1, 3.1.3.2 | k141_1_454 or k141_221_87 | -
Dihydroxyacetone phosphotransferase | Dihydroxyacetone + Phosphoenolpyruvate -> Dihydroxyacetone phosphate + Pyruvate | cytosol | 2.7.1.121 | k141_241_75 or (k141_1_314 and k141_241_75) | -
Rhamnulose-1-phosphate aldolase | L-Rhamnulose 1-phosphate <-> Dihydroxyacetone phosphate + L-Lactaldehyde | cytosol | 4.1.2.19 | k141_283_129 or k141_283_132 | -
Tagatose-bisphosphate aldolase | D-Tagatose 1,6-biphosphate <-> Dihydroxyacetone phosphate + Glyceraldehyde 3-phosphate | cytosol | 4.1.2.40 | k141_262_102 | -
Lactaldehyde dehydrogenase | H2O + L-Lactaldehyde + NAD+ -> 2 H+ + L-Lactate + NADH | cytosol | 1.2.1.22 | k141_120_77 | -
Lacaldehyde reductase (S-propane-1,2-diol forming) | H+ + L-Lactaldehyde + NADH <-> (S)-Propane-1,2-diol + NAD+ | cytosol | 1.1.1.77 | k141_1_590 | -
D(-)-tartrate dehydratase | D-tartrate -> H2O + Oxaloacetate | cytosol | 4.2.1.81 | k141_108_85 | -
D-xylonate dehydratase | D-Xylonate <-> 2-dehydro-3-deoxy-D-arabinonate + H2O | cytosol | - | k141_263_72 | -
D-fructose 1-phosphate phosphatase | D-Fructose 1-phosphate + H2O -> D-Fructose + Phosphate | cytosol | - | k141_1_214 | -
Beta-fructofuranosidase | H2O + Sucrose 6-phosphate -> D-Fructose + D-Glucose 6-phosphate | cytosol | 3.2.1.26 | k141_145_224 | -
Fructose-1-phosphate kinase | ATP + D-Fructose 1-phosphate -> ADP + D-Fructose 1,6-bisphosphate + H+ | cytosol | 2.7.1.56 | k141_101_37 or k141_145_223 | -
Glycerol 2-phosphate phosphatase (periplasmic) | Glycerol 2-phosphate + H2O -> Glycerol + Phosphate | periplasm | 3.1.3.19 | k141_221_87 | -
A-galactosidase (melibiose) | H2O + Melibiose -> D-Galactose + D-Glucose | cytosol | 3.2.1.22 | k141_103_101 or k141_108_11 or k141_110_59 or k141_145_43 | -
Galactokinase | ATP + D-Galactose <-> ADP + Alpha-D-Galactose 1-phosphate + H+ | cytosol | 2.7.1.6 | k141_101_47 | -
Glucuronate isomerase (D-galacturonate) | D-Galacturonate <-> D-Tagaturonate | cytosol | 5.3.1.12 | k141_221_83 | -
Hydroxypyruvate isomerase | Hydroxypyruvate <-> 2-Hydroxy-3-oxopropanoate | cytosol | 5.3.1.22 | k141_101_21 | -
Tartronate semialdehyde reductase | 2-Hydroxy-3-oxopropanoate + H+ + NADH <-> (R)-Glycerate + NAD+ | cytosol | 1.1.1.60 | - | -
Hydroxypyruvate reductase (NADH) | H+ + Hydroxypyruvate + NADH -> (R)-Glycerate + NAD+ | cytosol | 1.1.1.26, 1.1.1.29, 1.1.1.81 | k141_103_161 or k141_108_27 or k141_110_195 or k141_1_288 | -
Hydroxypyruvate reductase (NADPH) | H+ + Hydroxypyruvate + NADPH -> (R)-Glycerate + NADP+ | cytosol | 1.1.1.79, 1.1.1.81 | k141_108_27 or k141_110_195 | -
Ketoinositol reductase | 2-Inosose + H+ + NADPH -> Myo-Inositol + NADP+ | cytosol | - | k141_140_11 or k141_141_17 | -
B-galactosidase | H2O + Lactose -> D-Galactose + D-Glucose | cytosol | 3.2.1.108, 3.2.1.23 | k141_110_97 or k141_1_377 | -
B-galactosidase | H2O + Lactose -> D-Galactose + D-Glucose | periplasm | 3.2.1.108, 3.2.1.23 | k141_103_179 or k141_110_98 | -
Lyxose isomerase | L-Lyxose -> L-Xylulose | cytosol | 5.3.1.- | k141_283_131 | -
L-xylulokinase | ATP + L-Xylulose -> ADP + H+ + L-Xylulose 5-phosphate | cytosol | 2.7.1.53 | k141_1_515 | -
L-xylulose 5-phosphate 3-epimerase | L-Xylulose 5-phosphate -> L-Ribulose 5-phosphate | cytosol | 5.-.-.-, 5.1.3.22 | - | -
Mannonate oxidoreductase | D-Mannonate + NAD+ <-> D-Fructuronate + H+ + NADH | cytosol | 1.1.1.57 | - | -
Glucuronate isomerase (D-glucuronate) | D-Glucuronate <-> D-Fructuronate | cytosol | 5.3.1.12 | k141_221_83 | -
1-O-Methyl-Beta-D-glucuronidase | H2O + 1-O-methyl-Beta-D-glucuronate -> D-Glucuronate + Methanol | cytosol | - | k141_110_41 | -
Alcohol dehydrogenase (methanol) | Methanol + NAD+ <-> Formaldehyde + H+ + NADH | cytosol | 1.1.1.244 | k141_79_44 | -
D-mannonate hydrolyase | D-Mannonate -> 2-Dehydro-3-deoxy-D-gluconate + H2O | cytosol | 4.2.1.8 | k141_103_172 | -
2-dehydro-3-deoxygluconokinase | 2-Dehydro-3-deoxy-D-gluconate + ATP -> 2-Dehydro-3-deoxy-D-gluconate 6-phosphate + ADP + H+ | cytosol | 2.7.1.178, 2.7.1.45 | k141_193_63 or k141_221_81 | -
2-Oxobutanoate formate lyase | 2-Oxobutanoate + CoA -> Formate + Propanoyl-CoA | cytosol | 2.3.1.54 | k141_145_206 or k141_1_511 or (k141_145_205 and k141_145_206) or (k141_1_510 and k141_1_511) or (k141_1_511 and k141_262_24) | -
Phosphofructokinase | ATP + D-Tagatose 6-phosphate -> ADP + H+ + D-Tagatose 1,6-biphosphate | cytosol | 2.7.1.11, 2.7.1.144, 2.7.1.56 | k141_101_37 or k141_108_21 or k141_98_253 | -
Phosphoglycolate phosphatase | 2-Phosphoglycolate + H2O -> Glycolate + Phosphate | cytosol | 3.1.3.18 | k141_138_39 or k141_1_151 or k141_98_148 | -
Phosphomannomutase | D-Mannose 1-phosphate <-> D-Mannose 6-phosphate | cytosol | 5.4.2.8 | k141_101_74 or k141_120_66 | -
Mannose 6-phosphate phosphatase | H2O + D-Mannose 6-phosphate -> D-Mannose + Phosphate | cytosol | - | k141_1_151 or k141_1_214 | -
Hexokinase (D-mannose:ATP) | ATP + D-Mannose -> ADP + H+ + D-Mannose 6-phosphate | cytosol | 2.7.1.1, 2.7.1.7 | k141_145_10 or k141_283_50 | -
Propane-1,2-diol:NADP+ 1-oxidoreductase | H+ + D-Lactaldehyde + NADPH -> (R)-Propane-1,2-diol + NADP+ | cytosol | 1.1.1 | k141_103_154 or k141_79_77 | -
Phosphopentomutase | Alpha-D-Ribose 1-phosphate <-> Alpha-D-Ribose 5-phosphate | cytosol | 5.4.2.2, 5.4.2.7 | k141_101_74 or k141_120_66 | -
Ribose 5-phosphate phosphatase | H2O + Alpha-D-Ribose 5-phosphate -> Phosphate + D-Ribose | cytosol | - | k141_1_214 | -
Ribokinase | ATP + D-Ribose -> ADP + H+ + Alpha-D-Ribose 5-phosphate | cytosol | 2.7.1.15 | k141_101_37 | -
Ribose 5-phosphate phosphatase | H2O + Alpha-D-Ribose 5-phosphate -> Phosphate + D-Ribose | periplasm | - | k141_221_87 | -
L-rhamnose isomerase | L-Rhamnose <-> L-Rhamnulose | cytosol | 5.3.1.14 | k141_283_131 | -
Rhamnulokinase | ATP + L-Rhamnulose -> ADP + H+ + L-Rhamnulose 1-phosphate | cytosol | 2.7.1.5 | k141_283_132 | -
Sucrose hydrolyzing enzyme | H2O + Sucrose -> D-Fructose + D-Glucose | cytosol | 2.4.1.10, 2.4.1.4, 2.4.1.9, 3.2.1.10, 3.2.1.20, 3.2.1.26, 3.2.1.48 | k141_145_224 or k141_1_434 | -
UDPglucose 4-epimerase | UDPglucose <-> UDPgalactose | cytosol | 5.1.3.2 | k141_103_37 or k141_110_81 or k141_1_295 or k141_63_1 or k141_98_156 or k141_99_37 | -
UDPglucose pyrophosphohydrolase | H2O + UDPglucose -> D-Glucose 1-phosphate + 2 H+ + UMP | periplasm | 3.6.1.45, 3.6.1.8, 3.6.1.9 | - | -
Acyl-CoA dehydrogenase (pentanoyl-CoA) | FAD + Pentanoyl-CoA <-> FADH2 + Pent-2-enoyl-CoA | cytosol | - | k141_103_87 | -
Xylose isomerase | D-Xylose <-> D-Xylulose | cytosol | 5.3.1.5 | k141_1_514 | -
Xylulokinase | ATP + D-Xylulose -> ADP + H+ + D-Xylulose 5-phosphate | cytosol | 2.7.1.17 | k141_1_515 | -
Gamma-glutamyl-gamma aminobutyric acid dehydrogenase | Gamma-glutamyl-gamma-butyraldehyde + H2O + NADP+ <-> Gamma-glutamyl-gamma aminobutyric acid + 2 H+ + NADPH | cytosol | 1.2.1.- | - | -
Gamma-glutamyl-gamma-aminobutyric acid hydrolase | Gamma-glutamyl-gamma aminobutyric acid + H2O -> 4-Aminobutanoate + L-Glutamate | cytosol | 3.5.1.94 | k141_145_34 or k141_145_35 | -
Gamma glutamyl putrescine synthase | ATP + L-Glutamate + Putrescine -> ADP + Gamma-glutamyl-putrescine + H+ + Phosphate | cytosol | 6.3.1.11 | - | -
Gamma glutamyl putrescine oxidase | Gamma-glutamyl-putrescine + H2O + O2 -> Gamma-glutamyl-gamma-butyraldehyde + Hydrogen peroxide + Ammonium | cytosol | - | - | -